Model Exported from COBRA Toolbox (emilpaulitz/PCM): MetaCyc:NAD salvage pathway V (PNC V cycle)
Organism: an organism or community that the file does not name
4 reactions.

1. deamido-NAD+:L-glutamine amido-ligase (AMP-forming), EC 6.3.5.1
   H2O, water + Adenosine 5-triphosphate + Glutamine + Deamino-NAD+ + 0.447846 prot_standard => Adenosine 5-monophosphate + Diphosphate, Pyrophosphate + Glutamate + H+, proton + NAD+  (chloroplast)
   Note: Evidence and GPR from Uniprot or BRENDA

2. nicotinamide amidohydrolase, EC 3.5.1.19
   H2O, water + H+, proton + Nicotinamide + 0.447846 prot_standard => Nicotinate + Ammonia  (chloroplast)
   Note: Evidence and GPR from Uniprot or BRENDA

3. 5-phospho-alpha-D-ribose 1-diphosphate:nicotinate ligase (ADP, diphosphate-forming), EC 6.3.4.21
   H2O, water + Adenosine 5-triphosphate + Nicotinate + 5-Phosphoribosyl 1-pyrophosphate + 0.447846 prot_standard => Adenosine 5-diphosphate + Orthophosphate + Diphosphate, Pyrophosphate + H+, proton + Nicotinic acid ribonucleotide  (chloroplast)
   Note: Evidence and GPR from Uniprot or BRENDA

4. ATP:nicotinamide-nucleotide adenylyltransferase, EC 2.7.7.1, 2.7.7.18
   Adenosine 5-triphosphate + H+, proton + Nicotinic acid ribonucleotide + 0.447846 prot_standard => Diphosphate, Pyrophosphate + Deamino-NAD+  (chloroplast)
   Note: Evidence and GPR from Uniprot or BRENDA